Propanoate metabolism in Treponema denticola ASLM
Subsystem of AGORA2 Treponema denticola ASLM, a genome-scale metabolic model of Treponema denticola ASLM, version 2.01. It holds 4 reactions and 4 genes.

1. Acetoacetyl Coenzyme A:Acetate Coa-Transferase, EC 6.2.1.16
   Acetoacetate + ATP + CoA -> Acetoacetyl-CoA + AMP + Diphosphate  (cytosol)
   Genes: (HMPREF9729_RS01585 or HMPREF9729_RS12565) and unknown gene
   Rhea 16120; KEGG R01357; MetaNetX MNXR95136

2. 2-Oxobutanoate formate lyase, EC 2.3.1.54
   2-Oxobutanoate + CoA -> Formate + Propanoyl-CoA  (cytosol)
   MetaNetX MNXR3938

3. Phosphate acetyltransferase, EC 2.3.1.8
   phosphate + Propanoyl-CoA -> CoA + Propanoyl phosphate  (cytosol)
   Genes: HMPREF9729_RS04540
   MetaNetX MNXR4501

4. Propionate kinase, EC 2.7.2.1
   ADP + Propanoyl phosphate <-> ATP + Propionate  (cytosol)
   Genes: HMPREF9729_RS08865
   MetaNetX MNXR4375